gapfilled_cpd00557_c0 (C-CoMP-STC/GEM-mit1002): Inositol phosphate metabolism
Organism: an organism or community that the file does not name
3 reactions and 1 gene.
The model file names no subsystems; reactions are grouped by the subsystem or pathway that their identifiers have in BiGG, VMH, KEGG or MetaCyc, so a group may be only a fragment of its pathway.

1. 1D-myo-Inositol 1-phosphate phosphohydrolase, EC 3.1.3.25
   H2O + Inositol 1-phosphate → Phosphate + L-Inositol  (cytosol)
   Genes: 2709

2. 1D-myo-Inositol 4-phosphate phosphohydrolase, EC 3.1.3.25
   H2O + Inositol 4-phosphate → Phosphate + L-Inositol  (cytosol)
   Genes: 2709

3. 3D-(3,5/4)-Trihydroxycyclohexane-1,2-dione acylhydrolase (decyclizing), EC 3.7.1.-, 3.7.1.22
   H+ + 5-Deoxy glucuronic acid → H2O + DKDI  (cytosol)